A KEGG organism pathway
Organism: Chryseobacterium sp. 3008163 (Prokaryotes > Bacteria > Bacteroidota > Chryseobacterium)
Projected from a reference pathway through KEGG orthologs, so not all of it need apply to this organism.
Only part of this genome's gene assignments is listed here.

Reactions
alpha-D-Ribose 1,2-cyclic phosphate 5-phosphate => D-Ribose 1,5-bisphosphate. alpha-D-Ribose 1,2-cyclic phosphate 5-phosphate + H2O <=> D-Ribose 1,5-bisphosphate (R10205, EC 3.1.4.55). Catalysed by phosphoribosyl 1,2-cyclic phosphate phosphodiesterase: EAG08_17675.
N-Monomethyl-2-aminoethylphosphonate => Phosphonoacetaldehyde. N-Monomethyl-2-aminoethylphosphonate + Oxygen + H2O <=> Phosphonoacetaldehyde + Methylamine + Hydrogen peroxide (R13384, EC 1.5.3.27). Catalysed by 2-(methylaminoethyl)phosphonate oxidase: EAG08_17330.
2-Aminoethylphosphonate => Phosphonoacetaldehyde. 2-Aminoethylphosphonate + Oxygen + H2O <=> Phosphonoacetaldehyde + Ammonia + Hydrogen peroxide (R13389, EC 1.5.3.27). Catalysed by 2-(methylaminoethyl)phosphonate oxidase: EAG08_17330.

Name of this pathway: Phosphonate and phosphinate metabolism - Chryseobacterium sp. 3008163
KEGG pathway chrs00440
Class: Metabolism > Metabolism of other amino acids

Natural products containing carbon-phosphorous bonds, so-called C-P compounds, are derivatives of phosphonate and phosphinate with substitution of alkyl group for hydrogen of phosphorus-hydrogen bonds. C-P compounds have been found in many organisms, but only protists and bacteria, mostly Actinobacteria, have biosynthetic capacity. A common reaction in the biosynthetic pathway is C-P bond forming reaction from phosphoenolpyruvate (PEP) to phosphonopyruvate (PnPy) catalyzed by PEP phosphomutase. 2-Aminoethylphosphonate (AEP) is the most abundant C-P compound in the natural world. AEP derivatives include phosphonoprotein, phosphonoglycan, and phosphonolipid. Other known C-P compounds are bioactive substances used in medicine (antibiotics) and agriculture (herbicide) such as fosfomycin, FR-33289, rhizocticin, and bialaphos.
